Folate Metabolism in an organism or community that the file does not name
Subsystem of SRR9206388.asm1 (Gibbons-Lab/2021_microbiome_course_data), a genome-scale metabolic model of an organism or community that the file does not name. It holds 18 reactions and 18 genes.
The model file names no subsystems; reactions are grouped by the subsystem or pathway that their identifiers have in BiGG, VMH, KEGG or MetaCyc, so a group may be only a fragment of its pathway.

1. Alkaline phosphatase  Dihydroneopterin, EC 3.1.3.1
   2-Amino-4-hydroxy-6-(erythro-1,2,3-trihydroxypropyl)dihydropteridine triphosphate + 3 H2O → Dihydroneopterin + 2 H+ + 3 Phosphate  (cytosol)
   Genes: k141_644_299
   KEGG R04620; MetaNetX MNXR139295

2. Folate reductase, EC 1.5.1.3
   Folate + Nicotinamide adenine dinucleotide phosphate - reduced + H+ → 7,8-Dihydrofolate + Nicotinamide adenine dinucleotide phosphate  (cytosol)
   Genes: k141_609_285
   Rhea 31103, 31104; KEGG R02236; MetaNetX MNXR97400

3. Formimidoyltransferase cyclodeaminase reversible, EC 4.3.1.4
   5-Formiminotetrahydrofolate + 2 H+ → 5,10-Methenyltetrahydrofolate + Ammonium  (cytosol)
   Genes: k141_487_19
   Rhea 22736, 22737; KEGG R02302; MetaNetX MNXR99667

4. Methenyltetrahydrofolate cyclohydrolase, EC 1.5.1.15, 3.5.4.9
   H2O + 5,10-Methenyltetrahydrofolate ⇌ 10-Formyltetrahydrofolate + H+  (cytosol)
   Genes: k141_109_3 or k141_432_121 or k141_487_17
   Rhea 23700, 23701; KEGG R01655; MetaNetX MNXR101748

5. Methenyltetrahydrofolate cyclohydrolase, EC 1.5.1.15, 3.5.4.9
   H2O + 5,10-Methenyltetrahydrofolate → 10-Formyltetrahydrofolate + H+  (cytosol)
   Genes: k141_432_121
   Rhea 23700, 23701; KEGG R01655; MetaNetX MNXR101748

6. Methylenetetrahydrofolate dehydrogenase (NADP), EC 1.5.1.5
   5,10-Methylenetetrahydrofolate + Nicotinamide adenine dinucleotide phosphate ⇌ 5,10-Methenyltetrahydrofolate + Nicotinamide adenine dinucleotide phosphate - reduced  (cytosol)
   Genes: k141_109_3 or k141_432_121
   Rhea 22812, 22813; KEGG R01220; MetaNetX MNXR101749

7. Tetrahydrofolate aminomethyltransferase, EC 2.1.2.10
   H2O + 5,10-Methenyltetrahydrofolate → 5-Formyltetrahydrofolate + H+  (cytosol)
   Genes: k141_109_6
   Rhea 34767, 34768; KEGG R02300; MetaNetX MNXR99614

8. Aminomethyltransferase, EC 2.1.2.10
   5-Formyltetrahydrofolate + H+ → H2O + 5,10-Methenyltetrahydrofolate  (cytosol)
   Genes: k141_598_67
   Rhea 34767, 34768; KEGG R02300; MetaNetX MNXR99614

9. 5 formethyltetrahydrofolate cyclo ligase, EC 6.3.3.2
   5-Formyltetrahydrofolate + ATP → ADP + 5,10-Methenyltetrahydrofolate + Phosphate  (cytosol)
   Genes: k141_164_289
   Rhea 10488, 10489; KEGG R02301; MetaNetX MNXR99668

10. 5-Formyltetrahydrofolate, EC 2.1.2.5
   5-Formyltetrahydrofolate + L-Glutamate → N-Formyl-L-glutamate + 5,6,7,8-Tetrahydrofolate  (cytosol)
   Genes: k141_487_19
   Rhea 23240, 23241; KEGG R03189; MetaNetX MNXR100282

11. Formate-tetrahydrofolate ligase, EC 6.3.4.3
   ATP + Formate + 5,6,7,8-Tetrahydrofolate → 10-Formyltetrahydrofolate + ADP + Phosphate  (cytosol)
   Genes: k141_109_3 or k141_432_121
   Rhea 20221, 20222; KEGG R00943; MetaNetX MNXR99672

12. Glycine Cleavage System, EC 1.4.4.2, 1.8.1.4, 2.1.2.10
   Glycine + Nicotinamide adenine dinucleotide + 5,6,7,8-Tetrahydrofolate → CO2 + 5,10-Methylenetetrahydrofolate + Nicotinamide adenine dinucleotide - reduced + Ammonium  (cytosol)
   Genes: k141_516_29 or (k141_156_80 and k141_516_29 and k141_598_67 and k141_654_47) or (k141_408_77 and k141_516_29 and k141_598_67 and k141_654_47)
   Rhea 27758, 27759; KEGG R01221; MetaNetX MNXR100330

13. Methylenetetrahydrofolate dehydrogenase  NAD, EC 1.5.1.15
   5,10-Methylenetetrahydrofolate + Nicotinamide adenine dinucleotide → 5,10-Methenyltetrahydrofolate + Nicotinamide adenine dinucleotide - reduced  (cytosol)
   Genes: k141_432_121
   Rhea 22892, 22893; KEGG R01218; MetaNetX MNXR101750

14. 5,10-methylenetetrahydrofolate reductase (NADH), EC 1.5.1.20
   2 H+ + 5,10-Methylenetetrahydrofolate + Nicotinamide adenine dinucleotide - reduced → 5-Methyltetrahydrofolate + Nicotinamide adenine dinucleotide  (cytosol)
   Genes: k141_509_20
   Rhea 19821, 19822; KEGG R07168; MetaNetX MNXR101751

15. 5 10 methylenetetrahydrofolatereductase  NADPH, EC 1.5.1.20
   2 H+ + 5,10-Methylenetetrahydrofolate + Nicotinamide adenine dinucleotide phosphate - reduced → 5-Methyltetrahydrofolate + Nicotinamide adenine dinucleotide phosphate  (cytosol)
   Genes: k141_432_151 or k141_509_20
   Rhea 19817, 19818; KEGG R01224; MetaNetX MNXR101752

16. Glycolaldehyde dehydrogenase, EC 1.2.1.21
   Glycolaldehyde + H2O + Nicotinamide adenine dinucleotide → Glycolate + 2 H+ + Nicotinamide adenine dinucleotide - reduced  (cytosol)
   Rhea 20001, 20002; KEGG R01333; MetaNetX MNXR100060

17. 2-amino-4-hydroxy-6-hydroxymethyldihydropteridine diphosphokinase
   2 Amino 4 hydroxy 6 hydroxymethyl 7 8 dihydropteridine + ATP → 2 Amino 4 hydroxy 6 hydroxymethyl 7 8 dihydropteridine diphosphate + AMP + H+  (cytosol)
   Genes: k141_220_20 or k141_390_301 or k141_70_15
   MetaNetX MNXR138523

18. Dihydropteroate synthase, EC 2.5.1.15
   2 Amino 4 hydroxy 6 hydroxymethyl 7 8 dihydropteridine diphosphate + 4-Aminobenzoate → Dihydropteroate + Diphosphate  (cytosol)
   Genes: k141_390_301
   MetaNetX MNXR143108